Organism: Mus musculus
Category: Metabolic
Propagated by homology from PW034836

Description:
A triglyceride (TG, triacylglycerol, TAG, or triacylglyceride) is an ester derived from glycerol and three fatty acids. Triglycerides are the main constituents of body fat in humans and other animals, as well as vegetable fat. They are also present in the blood to enable the bidirectional transference of adipose fat and blood glucose from the liver, and are a major component of human skin oils. (Wikipedia) De novo biosynthesis of triglycerides is also known as the phosphatidic acid pathway, and it is mainly associated with the liver and adipose tissue. All membrane-localized enzymes are coloured dark green in the image. First, dihydroxyacetone phosphate (or glycerone phosphate) from glycolysis is used by the cytosolic enzyme glycerol-3-phosphate dehydrogenase [NAD(+)] to synthesize sn-glycerol 3-phosphate. Second, the mitochondrial outer membrane enzyme glycerol-3-phosphate acyltransferase esterifies an acyl-group to the sn-1 position of sn-glycerol 3-phosphate to form 1-acyl-sn-glycerol 3-phosphate (lysophosphatidic acid or LPA). The next three steps are localized to the endoplasmic reticulum membrane. The enzyme 1-acyl-sn-glycerol-3-phosphate acyltransferase converts LPA into phosphatidic acid (1,2-diacyl-sn-glycerol 3-phosphate) by esterifying an acyl-group to the sn-2 position of the glycerol backbone. Next, magnesium-dependent phosphatidate phosphatase catalyzes the conversion of phosphatidic acid into diacylglycerol. Last, the enzyme diacylglycerol O-acyltransferase synthesizes triacylglycerol from diacylglycerol and a fatty acyl-CoA.

Reactions among these elements:
1. Dihydroxyacetone phosphate + NADH => Glycerol 3-phosphate + NAD; enzyme: Glycerol-3-phosphate dehydrogenase [NAD(+)], cytoplasmic (Gpd1)
2. Eicosanoyl-CoA + Glycerol 3-phosphate => Coenzyme A + LysoPA(20:0/0:0); enzyme: Glycerol-3-phosphate acyltransferase (Gpam)
3. LysoPA(20:0/0:0) + Anteisotridecanoyl-CoA => Coenzyme A + PA(20:0/a-13:0); enzyme: 1-Acyl-sn-glycerol-3-phosphate acyltransferase (Agpat2)
4. PA(20:0/a-13:0) + Water => DG(20:0/a-13:0/0:0) + Phosphate; enzyme: Phosphatidate phosphatase (Lpin1)
5. DG(20:0/a-13:0/0:0) + Heneicosanoyl-CoA => TG(20:0/a-13:0/21:0) + Coenzyme A; enzyme: Diacylglycerol O-acyltransferase

Proteins:
Glycerol-3-phosphate dehydrogenase [NAD(+)], cytoplasmic (Gpd1, P13707); Glycerol-3-phosphate dehydrogenase [NAD(+)], cytoplasmic (Gpd1, Q5DTS5); Glycerol-3-phosphate acyltransferase; 1-acyl-sn-glycerol-3-phosphate acyltransferase

Genes in the diagram:
Gpam, Agpat1, Lpin1, Dgat1

Metabolites:
Anteisotridecanoyl-CoA; Coenzyme A; DG(20:0/a-13:0/0:0); Dihydroxyacetone phosphate; Eicosanoyl-CoA; Glycerol 3-phosphate; Heneicosanoyl-CoA; Hydrogen Ion; LysoPA(20:0/0:0); NAD; NADH; PA(20:0/a-13:0); Phosphate; TG(20:0/a-13:0/21:0); Water

Pathway: De Novo Triacylglycerol Biosynthesis TG(20:0/a-13:0/21:0) (PW142266)